Path2Models BMID000000141340: Cyanoamino acid metabolism
Organism: Corynebacterium glutamicum (strain R)
10 reactions and 6 genes.
The model assigns no subsystems; reactions are grouped by the KEGG pathway of their KEGG reaction, so a group may be only a fragment of its pathway. Arrows are two-way because the pipeline did not curate directions.

1. 5,10-Methylenetetrahydrofolate:glycine hydroxymethyltransferase, EC 2.1.2.1
   (6R)-5,10-methylenetetrahydrofolate + H2O + glycine <-> L-serine + (6S)-5,6,7,8-tetrahydrofolate  (intracellular)
   Genes: cgR_1087 or MetaCyc_GJBE_1132_MONOMER
   KEGG R00945

2. (5-Glutamyl)-peptide:amino-acid 5-glutamyltransferase, EC 2.3.2.2
   H2O + gamma-Glutamyl-beta-cyanoalanine <-> H(+) + 3-cyano-L-alaninate + L-glutamate  (intracellular)
   Genes: cgR_1056
   KEGG R03970

3. gamma-Glutamyl-beta-aminopropiononitrile amidohydrolase, EC 2.3.2.2
   H2O + gamma-glutamyl-beta-aminopropiononitrile <-> β-aminopropionitrile + L-glutamate  (intracellular)
   Genes: cgR_1056
   KEGG R03971

4. RXN-5341.c, EC 3.2.1.21
   H2O + linamarin <-> beta-D-glucose + 2-hydroxy-2-methylpropanenitrile  (intracellular)
   Genes: cgR_0402
   KEGG R10040

5. RXN-9674.c, EC 3.2.1.21
   beta-D-glucose + (2R)-2-hydroxy-2-methylbutanenitrile <-> lotaustralin + H2O  (intracellular)
   Genes: cgR_0402
   KEGG R10039

6. RXN-9588.c, EC 3.2.1.-, 3.2.1.21
   H2O + dhurrin <-> beta-D-glucose + (S)-4-hydroxymandelonitrile  (intracellular)
   Genes: cgR_0402
   KEGG R10035

7. amygdalin beta-glucosidase, EC 3.2.1.117, 3.2.1.21
   H2O + (R)-amygdalin <-> (R)-prunasin + D-glucopyranose  (intracellular)
   Genes: cgR_0402
   KEGG R02985

8. (R)-Prunasin beta-D-glucohydrolase, EC 3.2.1.118, 3.2.1.21
   H2O + (R)-prunasin <-> mandelonitrile + D-glucopyranose  (intracellular)
   Genes: cgR_0402
   KEGG R02558

9. L-Asparagine amidohydrolase, EC 3.5.1.1, 3.5.1.38, 3.5.5.4
   NH4(+) + L-aspartate(1-) <-> L-asparagine zwitterion + H2O  (intracellular)
   Genes: cgR_2025 or cgR_2077
   KEGG R00485

10. L-aspartate:ammonia ligase (AMP-forming), EC 6.3.1.1, 6.3.5.4
   H(+) + diphosphate(3-) + AMP + L-asparagine zwitterion <-> NH4(+) + ATP + L-aspartate(1-)  (intracellular)
   Genes: cgR_2025 or cgR_2077
   KEGG R00483

Genes: cgR_2025, cgR_2077, cgR_1087, MetaCyc_GJBE_1132_MONOMER, cgR_1056, cgR_0402